blankName (saracardoso/Metabolic_Models): Biopterin metabolism
Organism: Homo sapiens
27 reactions and 12 genes.

1. MAR04160, EC 3.5.4.16
   GTP + H2O => 6-[(1S,2R)-1,2-dihydroxy-3-triphosphooxypropyl]-7,8-dihydropterin + formate + H+  (cytosol)
   Genes: GCH1
   Evidence: PMID 10727395

2. MAR04163, EC 4.2.3.12
   6-[(1S,2R)-1,2-dihydroxy-3-triphosphooxypropyl]-7,8-dihydropterin => 6-pyruvoyltetrahydropterin + triphosphate  (cytosol)
   Genes: PTS
   Evidence: PMID 7493990

3. MAR04165, EC 1.1.1.153
   6-pyruvoyltetrahydropterin + 2 H+ + 2 NADPH <=> 2 NADP+ + tetrahydrobiopterin  (cytosol)
   Genes: SPR

4. MAR04523, EC 1.5.1.34
   dihydrobiopterin + H+ + NADPH <=> NADP+ + tetrahydrobiopterin  (cytosol)
   Genes: QDPR
   Evidence: PMID 7317032

5. L-Tryptophan, Tetrahydrobiopterin:Oxygen Oxidoreductase (5-Hydroxylating) (MAR02119), EC 1.14.16.4
   O2 + tetrahydrobiopterin + tryptophan => 5-hydroxy-L-tryptophan + dihydrobiopterin + H2O  (cytosol)
   Genes: TPH1 or TPH2 Closed in the default model.

6. MAR08740
   5-methyl-THF + dihydrobiopterin => 5,10-methylene-THF + H+ + tetrahydrobiopterin  (cytosol)

7. MAR04166, EC 1.1.1.153, 1.1.1.220
   6-pyruvoyltetrahydropterin + H+ + NADPH => 6-lactoyl-5,6,7,8-tetrahydropterin + NADP+  (cytosol)
   Genes: SPR
   Evidence: PMID 1883349, 2511841 Closed in the default model.

8. MAR04167, EC 1.1.1.153
   6-lactoyl-5,6,7,8-tetrahydropterin + H+ + NADPH => NADP+ + tetrahydrobiopterin  (cytosol)
   Genes: SPR
   Evidence: PMID 1883349 Closed in the default model.

9. MAR04816, EC 3.1.3.1
   6-[(1S,2R)-1,2-dihydroxy-3-triphosphooxypropyl]-7,8-dihydropterin + 3 H2O => dihydroneopterin + 2 H+ + 3 Pi  (cytosol)
   Genes: ALPL or ALPP or ALPG or ALPI
   Evidence: PMID 1730777 Closed in the default model.

10. MAR04833, EC 3.5.4.16
   2,5-diaminopyrimidine nucleoside triphosphate + formate + H+ => formamidopyrimidine nucleoside triphosphate + H2O  (cytosol)
   Genes: GCH1
   Evidence: PMID 10727395 Closed in the default model.

11. MAR04162, EC 3.5.4.16
   GTP + H2O => 6-[(1S,2R)-1,2-dihydroxy-3-triphosphooxypropyl]-7,8-dihydropterin + formate + H+  (nucleus)
   Genes: GCH1
   Evidence: PMID 10727395

12. MAR08738, EC 4.2.3.12
   6-[(1S,2R)-1,2-dihydroxy-3-triphosphooxypropyl]-7,8-dihydropterin => 6-pyruvoyltetrahydropterin + triphosphate  (nucleus)
   Genes: PTS

13. MAR08739, EC 1.1.1.153
   6-pyruvoyltetrahydropterin + 2 H+ + 2 NADPH => 2 NADP+ + tetrahydrobiopterin  (nucleus)
   Genes: SPR

14. MAR04834, EC 3.5.4.16
   2,5-diaminopyrimidine nucleoside triphosphate + formate + H+ => formamidopyrimidine nucleoside triphosphate + H2O  (nucleus)
   Genes: GCH1
   Evidence: PMID 10727395 Closed in the default model.

15. MAR04169, EC 3.5.4.16
   GTP + H2O => formamidopyrimidine nucleoside triphosphate  (cytosol)
   Genes: GCH1
   Evidence: PMID 10727395 Closed in the default model.

16. MAR04170, EC 3.5.4.16
   GTP + H2O => formamidopyrimidine nucleoside triphosphate  (nucleus)
   Genes: GCH1
   Evidence: PMID 10727395 Closed in the default model.

17. MAR04539, EC 4.2.1.96
   4alpha-hydroxytetrahydrobiopterin <=> H2O + O2-4a-cyclic-tetrahydrobiopterin  (cytosol)
   Genes: PCBD2 or PCBD1
   Evidence: PMID 10727395, 8921004, 10727395, 10727395, 10727395

18. MAR04541, EC 4.2.1.96
   O2-4a-cyclic-tetrahydrobiopterin <=> quinonoid dihydrobiopterin  (cytosol)
   Genes: PCBD2 or PCBD1

19. MAR04543, EC 4.2.1.96
   4alpha-hydroxytetrahydrobiopterin <=> H2O + quinonoid dihydrobiopterin  (cytosol)
   Genes: PCBD2 or PCBD1
   Evidence: PMID 1988938, 1355046, 10727395

20. MAR04540, EC 4.2.1.96
   4alpha-hydroxytetrahydrobiopterin <=> H2O + O2-4a-cyclic-tetrahydrobiopterin  (nucleus)
   Genes: PCBD2 or PCBD1
   Evidence: PMID 10727395, 8921004, 10727395, 10727395, 10727395

21. MAR04542, EC 4.2.1.96
   O2-4a-cyclic-tetrahydrobiopterin <=> quinonoid dihydrobiopterin  (nucleus)
   Genes: PCBD2 or PCBD1
   Evidence: PMID 8921004

22. MAR04544, EC 4.2.1.96
   4alpha-hydroxytetrahydrobiopterin <=> H2O + quinonoid dihydrobiopterin  (nucleus)
   Genes: PCBD2 or PCBD1
   Evidence: PMID 1988938, 1355046, 10727395

23. MAR04817, EC 3.5.4.16
   2,5-diamino-6-(5-triphosphoryl-3,4-trihydroxy-2-oxopentyl)-amino-4-oxopyrimidine => 6-[(1S,2R)-1,2-dihydroxy-3-triphosphooxypropyl]-7,8-dihydropterin + H2O  (cytosol)
   Genes: GCH1
   Evidence: PMID 10727395 Closed in the default model.

24. MAR04818, EC 3.5.4.16
   2,5-diamino-6-(5-triphosphoryl-3,4-trihydroxy-2-oxopentyl)-amino-4-oxopyrimidine => 6-[(1S,2R)-1,2-dihydroxy-3-triphosphooxypropyl]-7,8-dihydropterin + H2O  (nucleus)
   Genes: GCH1
   Evidence: PMID 10727395 Closed in the default model.

25. MAR04835, EC 3.5.4.16
   2,5-diamino-6-(5-triphosphoryl-3,4-trihydroxy-2-oxopentyl)-amino-4-oxopyrimidine => 2,5-diaminopyrimidine nucleoside triphosphate  (cytosol)
   Genes: GCH1
   Evidence: PMID 10727395 Closed in the default model.

26. MAR04836, EC 3.5.4.16
   2,5-diamino-6-(5-triphosphoryl-3,4-trihydroxy-2-oxopentyl)-amino-4-oxopyrimidine => 2,5-diaminopyrimidine nucleoside triphosphate  (nucleus)
   Genes: GCH1
   Evidence: PMID 10727395 Closed in the default model.

27. MAR08538, EC 4.2.1.96
   4alpha-hydroxytetrahydrobiopterin => dihydrobiopterin + H2O  (cytosol)
   Genes: PCBD2 or PCBD1

Genes: GCH1, PTS, SPR, QDPR, PCBD2, PCBD1, ALPL, ALPP, ALPG, ALPI, TPH1, TPH2